A KEGG organism pathway
Organism: Microbulbifer sp. SH-1 (Prokaryotes > Bacteria > other Gammaproteobacteria > Microbulbifer)
Genes are placed on KEGG's reference pathway by orthology. The organism may not use every step.
Only part of this genome's gene assignments is listed here. (part 2 of 4)

Reaction sequence 11
(3) 6-Phospho-D-gluconate <=> D-Ribulose 5-phosphate. 6-Phospho-D-gluconate + NADP+ <=> D-Ribulose 5-phosphate + CO2 + NADPH + H+ (R01528, EC 1.1.1.44). Catalysed by 6-phosphogluconate dehydrogenase: gndA (GNX18_03265). Alternatively: 6-Phospho-D-gluconate + NAD+ <=> D-Ribulose 5-phosphate + CO2 + NADH + H+ (R10221, EC 1.1.1.343). Catalysed by 6-phosphogluconate dehydrogenase: gndA.

Reaction sequence 12
(1) Pimeloyl-[acyl-carrier protein] <=> 8-Amino-7-oxononanoate. Pimeloyl-[acyl-carrier protein] + L-Alanine <=> 8-Amino-7-oxononanoate + Acyl-carrier protein + CO2 (R10124, EC 2.3.1.47). Catalysed by 8-amino-7-oxononanoate synthase: bioF (GNX18_15355).
(2) New starting compound: Pimeloyl-CoA <=> 8-Amino-7-oxononanoate. Pimeloyl-CoA + L-Alanine <=> 8-Amino-7-oxononanoate + CoA + CO2 (R03210, EC 2.3.1.47). Catalysed by 8-amino-7-oxononanoate synthase: bioF.
(3) 8-Amino-7-oxononanoate <=> 7,8-Diaminononanoate. S-Adenosyl-L-methionine + 8-Amino-7-oxononanoate <=> S-Adenosyl-4-methylthio-2-oxobutanoate + 7,8-Diaminononanoate (R03231, EC 2.6.1.62). Catalysed by adenosylmethionine---8-amino-7-oxononanoate aminotransferase: bioA (GNX18_07010).
(4) 7,8-Diaminononanoate <=> Dethiobiotin. ATP + 7,8-Diaminononanoate + CO2 <=> ADP + Orthophosphate + Dethiobiotin (R03182, EC 6.3.3.3). Catalysed by dethiobiotin synthetase: bioD (GNX18_12080).
(5) Dethiobiotin <=> Biotin. Dethiobiotin + Sulfur donor + 2 S-Adenosyl-L-methionine + 2 e- + 2 H+ <=> Biotin + 2 L-Methionine + 2 5'-Deoxyadenosine (R01078, EC 2.8.1.6). Catalysed by biotin synthase: bioB (GNX18_15350).

Reaction sequence 13 (genes listed for only part of it)
(1) Phosphoenolpyruvate + D-Erythrose 4-phosphate <=> 2-Dehydro-3-deoxy-D-arabino-heptonate 7-phosphate. Reaction R01826.
(2) 2-Dehydro-3-deoxy-D-arabino-heptonate 7-phosphate <=> 3-Dehydroquinate. 2-Dehydro-3-deoxy-D-arabino-heptonate 7-phosphate <=> 3-Dehydroquinate + Orthophosphate (R03083, EC 4.2.3.4). Catalysed by 3-dehydroquinate synthase: aroB (GNX18_12455).
(3) 3-Dehydroquinate <=> 3-Dehydroshikimate. 3-Dehydroquinate <=> 3-Dehydroshikimate + H2O (R03084, EC 4.2.1.10). Catalysed by 3-dehydroquinate dehydratase II: aroQ (GNX18_11380).
(4) 3-Dehydroshikimate <=> Shikimate. Shikimate + NADP+ <=> 3-Dehydroshikimate + NADPH + H+ (R02413, EC 1.1.1.25). Catalysed by shikimate dehydrogenase: aroE (GNX18_13625).
(5) Shikimate <=> Shikimate 3-phosphate. Reaction R02412.
(6) Shikimate 3-phosphate <=> 5-O-(1-Carboxyvinyl)-3-phosphoshikimate. Reaction R03460.
(7) 5-O-(1-Carboxyvinyl)-3-phosphoshikimate <=> Chorismate. 5-O-(1-Carboxyvinyl)-3-phosphoshikimate <=> Chorismate + Orthophosphate (R01714, EC 4.2.3.5). Catalysed by chorismate synthase: aroC (GNX18_01645).

Reaction sequence 14 (genes listed for only part of it)
(1) L-Glutamate <=> N-Acetyl-L-glutamate. Acetyl-CoA + L-Glutamate <=> CoA + N-Acetyl-L-glutamate (R00259, EC 2.3.1.1). Catalysed by glutamate N-acetyltransferase / amino-acid N-acetyltransferase: argJ (GNX18_00450).
(2) N-Acetyl-L-glutamate <=> N-Acetyl-L-glutamate 5-phosphate. ATP + N-Acetyl-L-glutamate <=> ADP + N-Acetyl-L-glutamate 5-phosphate (R02649, EC 2.7.2.8). Catalysed by acetylglutamate kinase: argB (GNX18_14345).
(3) N-Acetyl-L-glutamate 5-phosphate <=> N-Acetyl-L-glutamate 5-semialdehyde. Reaction R03443.
(4) N-Acetyl-L-glutamate 5-semialdehyde <=> N-Acetylornithine. Reaction R02283.
(5) N-Acetylornithine <=> L-Ornithine. N-Acetylornithine + H2O <=> Acetate + L-Ornithine (R00669, EC 3.5.1.16). Catalysed by acetylornithine deacetylase: argE (GNX18_16540). Alternatively: N-Acetylornithine + L-Glutamate <=> L-Ornithine + N-Acetyl-L-glutamate (R02282, EC 2.3.1.35). Catalysed by glutamate N-acetyltransferase / amino-acid N-acetyltransferase: argJ.

Reaction sequence 15 (genes listed for only part of it)
(1) Oxaloacetate + Acetyl-CoA <=> Citrate. Citrate + CoA <=> Acetyl-CoA + H2O + Oxaloacetate (R00351, EC 2.3.3.1, 2.3.3.5). Catalysed by citrate synthase: gltA (GNX18_00985); 2-methylcitrate synthase: prpC.
(2) Citrate <=> Isocitrate. Citrate <=> cis-Aconitate + H2O (R01325, EC 4.2.1.3). Catalysed by aconitate hydratase 2 / 2-methylisocitrate dehydratase: acnB. Then: Isocitrate <=> cis-Aconitate + H2O (R01900, EC 4.2.1.3). Catalysed by aconitate hydratase 2 / 2-methylisocitrate dehydratase: acnB. Alternatively: Citrate <=> Isocitrate (R01324, EC 4.2.1.3). Catalysed by aconitate hydratase 2 / 2-methylisocitrate dehydratase: acnB.
(3) Isocitrate <=> 2-Oxoglutarate. Reaction R01899 then R00268 or R00267 or R00709.

Reaction sequence 16 (genes listed for only part of it)
(1) D-Fructose 6-phosphate + D-Glyceraldehyde 3-phosphate <=> D-Erythrose 4-phosphate + D-Xylulose 5-phosphate (R01067, EC 2.2.1.1). Catalysed by transketolase: tkt (GNX18_15760).
(2) D-Erythrose 4-phosphate + D-Fructose 6-phosphate <=> Sedoheptulose 7-phosphate + D-Glyceraldehyde 3-phosphate. Sedoheptulose 7-phosphate + D-Glyceraldehyde 3-phosphate <=> D-Erythrose 4-phosphate + D-Fructose 6-phosphate (R08575, EC 2.2.1.2). Catalysed by transaldolase: tal (GNX18_09300), tal (GNX18_11775).
(3) Sedoheptulose 7-phosphate + D-Glyceraldehyde 3-phosphate <=> D-Ribose 5-phosphate + D-Xylulose 5-phosphate (R01641, EC 2.2.1.1). Catalysed by transketolase: tkt.
(4) D-Xylulose 5-phosphate <=> D-Ribulose 5-phosphate. Reaction R01529.
(5) D-Ribulose 5-phosphate <=> D-Ribose 5-phosphate. D-Ribose 5-phosphate <=> D-Ribulose 5-phosphate (R01056, EC 5.3.1.6). Catalysed by ribose 5-phosphate isomerase A: rpiA (GNX18_16330).

Reaction sequence 17
(1) Glycine + Lipoylprotein <=> [Protein]-S8-aminomethyldihydrolipoyllysine + CO2 (R03425, EC 1.4.4.2). Catalysed by glycine cleavage system P protein (glycine dehydrogenase): gcvP (GNX18_08775).
(2) [Protein]-S8-aminomethyldihydrolipoyllysine + Tetrahydrofolate <=> Dihydrolipoylprotein + 5,10-Methylenetetrahydrofolate + Ammonia (R04125, EC 2.1.2.10). Catalysed by glycine cleavage system T protein (aminomethyltransferase): gcvT (GNX18_16425).
(3) Dihydrolipoylprotein <=> Lipoylprotein. Dihydrolipoylprotein + NAD+ <=> Lipoylprotein + NADH + H+ (R03815, EC 1.8.1.4). Catalysed by dihydrolipoyl dehydrogenase: lpdA (GNX18_01020).
(4) From the substrate of step 2: Glycine + Tetrahydrofolate <=> Ammonia + 5,10-Methylenetetrahydrofolate. Glycine + Tetrahydrofolate + NAD+ <=> 5,10-Methylenetetrahydrofolate + Ammonia + CO2 + NADH + H+ (R01221, EC 1.4.1.27). Catalysed by glycine cleavage system P protein (glycine dehydrogenase): gcvP; dihydrolipoyl dehydrogenase: lpdA; glycine cleavage system T protein (aminomethyltransferase): gcvT; glycine cleavage system H protein: gcvH (GNX18_16430).

Reaction sequence 18
(1) Nitrate <=> Nitrite. Nitrite + Acceptor + H2O <=> Nitrate + Reduced acceptor (R00798, EC 1.7.99.-). Catalysed by nitrate reductase / nitrite oxidoreductase, beta subunit: narH (GNX18_13050); nitrate reductase gamma subunit: narI (GNX18_13040); nitrate reductase (cytochrome): napA (GNX18_11905). Alternatively: Nitrate + Hydroquinone <=> Nitrite + Quinone + H2O (R09497, EC 1.7.5.1). Catalysed by nitrate reductase / nitrite oxidoreductase, beta subunit: narH; nitrate reductase gamma subunit: narI. Alternatively: 2 Ferrocytochrome + Nitrate <=> 2 Ferricytochrome + Nitrite + H2O (R03071, EC 1.9.6.1). Catalysed by nitrate reductase (cytochrome): napA.
(2) Nitrite <=> Ammonia. Ammonia + 3 NAD+ + 2 H2O <=> Nitrite + 3 NADH + 3 H+ (R00787, EC 1.7.1.15). Catalysed by nitrite reductase (NADH) large subunit: nirB (GNX18_09790); nitrite reductase (NADH) small subunit: nirD (GNX18_09795).

Reaction sequence 19
(1) Octanoyl-[acp] <=> [Lipoyl-carrier protein E2]-N6-octanoyl-L-lysine. Octanoyl-[acp] + Lipoyl-carrier protein E2 <=> [Lipoyl-carrier protein E2]-N6-octanoyl-L-lysine + Acyl-carrier protein (R12427, EC 2.3.1.181). Catalysed by lipoyl(octanoyl) transferase: lipB (GNX18_08330).
(2) [Lipoyl-carrier protein E2]-N6-octanoyl-L-lysine <=> Enzyme N6-(dihydrolipoyl)lysine. [Lipoyl-carrier protein E2]-N6-octanoyl-L-lysine + [Fe-S] cluster scaffold protein carrying a [4Fe-4S]2+ cluster + 2 S-Adenosyl-L-methionine + 2 Reduced [2Fe-2S] ferredoxin + 8 H+ <=> Enzyme N6-(dihydrolipoyl)lysine + [Fe-S] cluster scaffold protein + 2 Hydrogen sulfide + 4 Fe2+ + 2 L-Methionine + 2 5'-Deoxyadenosine + 2 Oxidized [2Fe-2S] ferredoxin (R12423, EC 2.8.1.8). Catalysed by lipoyl synthase: lipA (GNX18_08325).
(3) From the substrate of step 1: Octanoyl-[acp] <=> [Glycine cleavage system H]-N6-octanoyl-L-lysine. Octanoyl-[acp] + Glycine cleavage system H <=> [Glycine cleavage system H]-N6-octanoyl-L-lysine + Acyl-carrier protein (R12428, EC 2.3.1.181). Catalysed by lipoyl(octanoyl) transferase: lipB.
(4) [Glycine cleavage system H]-N6-octanoyl-L-lysine <=> Dihydrolipoylprotein. [Glycine cleavage system H]-N6-octanoyl-L-lysine + [Fe-S] cluster scaffold protein carrying a [4Fe-4S]2+ cluster + 2 S-Adenosyl-L-methionine + 2 Reduced [2Fe-2S] ferredoxin + 8 H+ <=> Dihydrolipoylprotein + [Fe-S] cluster scaffold protein + 2 Hydrogen sulfide + 4 Fe2+ + 2 L-Methionine + 2 5'-Deoxyadenosine + 2 Oxidized [2Fe-2S] ferredoxin (R12424, EC 2.8.1.8). Catalysed by lipoyl synthase: lipA.

Reaction sequence 20
(1) 3-Phospho-D-glycerate <=> 3-Phosphonooxypyruvate. 3-Phospho-D-glycerate + NAD+ <=> 3-Phosphonooxypyruvate + NADH + H+ (R01513, EC 1.1.1.95). Catalysed by D-3-phosphoglycerate dehydrogenase / 2-oxoglutarate reductase: serA (GNX18_15940).
(2) 3-Phosphonooxypyruvate <=> O-Phospho-L-serine. O-Phospho-L-serine + 2-Oxoglutarate <=> 3-Phosphonooxypyruvate + L-Glutamate (R04173, EC 2.6.1.52). Catalysed by phosphoserine aminotransferase: serC (GNX18_03515).
(3) O-Phospho-L-serine <=> L-Serine. O-Phospho-L-serine + H2O <=> L-Serine + Orthophosphate (R00582, EC 3.1.3.3). Catalysed by phosphoserine phosphatase: serB (GNX18_15280).

Reaction sequence 21 (genes listed for only part of it)
(1) IMP <=> N6-(1,2-Dicarboxyethyl)-AMP. Reaction R01135.
(2) N6-(1,2-Dicarboxyethyl)-AMP <=> AMP. N6-(1,2-Dicarboxyethyl)-AMP <=> Fumarate + AMP (R01083, EC 4.3.2.2). Catalysed by adenylosuccinate lyase: purB.
(3) AMP <=> ADP. ATP + AMP <=> 2 ADP (R00127, EC 2.7.4.3). Catalysed by adenylate kinase: GNX18_03205.
(4) ADP <=> ATP. ATP + NDP <=> ADP + Nucleoside triphosphate (R00331, EC 2.7.4.6). Catalysed by nucleoside-diphosphate kinase: GNX18_00545.

Reaction sequence 22 (genes listed for only part of it)
(1) 3-Methyl-2-oxobutanoic acid + Acetyl-CoA <=> alpha-Isopropylmalate. Reaction R01213.
(2) alpha-Isopropylmalate => (2R,3S)-3-Isopropylmalate. alpha-Isopropylmalate <=> 2-Isopropylmaleate + H2O (R03968, EC 4.2.1.33). Catalysed by 3-isopropylmalate/(R)-2-methylmalate dehydratase large subunit: leuC (GNX18_01660); 3-isopropylmalate/(R)-2-methylmalate dehydratase small subunit: leuD (GNX18_01665). Then: (2R,3S)-3-Isopropylmalate <=> 2-Isopropylmaleate + H2O (R04001, EC 4.2.1.33). Catalysed by 3-isopropylmalate/(R)-2-methylmalate dehydratase large subunit: leuC; 3-isopropylmalate/(R)-2-methylmalate dehydratase small subunit: leuD.
(3) (2R,3S)-3-Isopropylmalate <=> 4-Methyl-2-oxopentanoate. (2R,3S)-3-Isopropylmalate + NAD+ <=> (2S)-2-Isopropyl-3-oxosuccinate + NADH + H+ (R04426, EC 1.1.1.85). Catalysed by 3-isopropylmalate dehydrogenase: leuB (GNX18_01670). Then: 4-Methyl-2-oxopentanoate + CO2 <=> (2S)-2-Isopropyl-3-oxosuccinate (R01652). Non-enzymatic.

Reaction sequence 23 (genes listed for only part of it)
(1) D-Glucose 1-phosphate <=> dTDP-glucose. dTTP + D-Glucose 1-phosphate <=> Diphosphate + dTDP-glucose (R02328, EC 2.7.7.24). Catalysed by glucose-1-phosphate thymidylyltransferase: rfbA (GNX18_08955).
(2) dTDP-glucose <=> dTDP-4-oxo-6-deoxy-D-glucose. dTDP-glucose <=> dTDP-4-oxo-6-deoxy-D-glucose + H2O (R06513, EC 4.2.1.46). Catalysed by dTDP-glucose 4,6-dehydratase: rfbB (GNX18_08940).
(3) dTDP-4-oxo-6-deoxy-D-glucose <=> dTDP-4-dehydro-beta-L-rhamnose (R06514, EC 5.1.3.13). Catalysed by dTDP-4-dehydrorhamnose 3,5-epimerase: rfbC (GNX18_08950).
(4) dTDP-4-dehydro-beta-L-rhamnose <=> dTDP-L-rhamnose. Reaction R02777.

Reaction sequence 24
(1) L-Serine <=> O-Acetyl-L-serine. L-Serine + Acetyl-CoA <=> O-Acetyl-L-serine + CoA (R00586, EC 2.3.1.30). Catalysed by serine O-acetyltransferase: cysE (GNX18_15320), cysE (GNX18_19260).
(2) O-Acetyl-L-serine + Hydrogen sulfide <=> L-Cysteine. O-Acetyl-L-serine + Hydrogen sulfide <=> L-Cysteine + Acetate (R00897, EC 2.5.1.47). Catalysed by cysteine synthase: cysK (GNX18_14795).

Reaction sequence 25 (genes listed for only part of it)
(1) D-Ribulose 5-phosphate <=> D-Arabinose 5-phosphate. Reaction R01530.
(2) D-Arabinose 5-phosphate <=> 3-Deoxy-D-manno-octulosonate 8-phosphate. 3-Deoxy-D-manno-octulosonate 8-phosphate + Orthophosphate <=> Phosphoenolpyruvate + D-Arabinose 5-phosphate + H2O (R03254, EC 2.5.1.55). Catalysed by 2-dehydro-3-deoxyphosphooctonate aldolase (KDO 8-P synthase): kdsA (GNX18_07285).
(3) 3-Deoxy-D-manno-octulosonate 8-phosphate <=> 3-Deoxy-D-manno-octulosonate. Reaction R03350.
(4) 3-Deoxy-D-manno-octulosonate <=> CMP-3-deoxy-D-manno-octulosonate. CTP + 3-Deoxy-D-manno-octulosonate <=> Diphosphate + CMP-3-deoxy-D-manno-octulosonate (R03351, EC 2.7.7.38). Catalysed by 3-deoxy-manno-octulosonate cytidylyltransferase (CMP-KDO synthetase): kdsB (GNX18_05395).

Reaction sequence 26
(1) Acetyl-CoA <=> Acetyl phosphate. Acetyl-CoA + Orthophosphate <=> CoA + Acetyl phosphate (R00230, EC 2.3.1.8). Catalysed by phosphate acetyltransferase: GNX18_04825.
(2) Acetyl phosphate <=> Acetate. ATP + Acetate <=> ADP + Acetyl phosphate (R00315, EC 2.7.2.1). Catalysed by acetate kinase: GNX18_04830.

Reaction sequence 27 (genes listed for only part of it)
(1) Phosphatidate <=> CDP-diacylglycerol. Reaction R01799.
(2) CDP-diacylglycerol <=> Phosphatidylserine. CDP-diacylglycerol + L-Serine <=> CMP + Phosphatidylserine (R01800, EC 2.7.8.8). Catalysed by CDP-diacylglycerol---serine O-phosphatidyltransferase: pssA (GNX18_18365).
(3) Phosphatidylserine <=> Phosphatidylethanolamine. Phosphatidylserine <=> Phosphatidylethanolamine + CO2 (R02055, EC 4.1.1.65). Catalysed by phosphatidylserine decarboxylase: psd (GNX18_12425).

Reaction sequence 28
(1) L-Proline <=> (S)-1-Pyrroline-5-carboxylate. L-Proline + Quinone <=> (S)-1-Pyrroline-5-carboxylate + Hydroquinone (R01253, EC 1.5.5.2). Catalysed by RHH-type transcriptional regulator, proline utilization regulon repressor / proline dehydrogenase / delta 1-pyrroline-5-carboxylate dehydrogenase: putA (GNX18_03945).
(2) (S)-1-Pyrroline-5-carboxylate <=> L-Glutamate 5-semialdehyde. L-Glutamate 5-semialdehyde <=> (S)-1-Pyrroline-5-carboxylate + H2O (R03314). Non-enzymatic.
(3) L-Glutamate 5-semialdehyde <=> L-Glutamate. L-Glutamate 5-semialdehyde + NADP+ + H2O <=> L-Glutamate + NADPH + H+ (R13148, EC 1.2.1.88). Catalysed by RHH-type transcriptional regulator, proline utilization regulon repressor / proline dehydrogenase / delta 1-pyrroline-5-carboxylate dehydrogenase: putA.

Reaction sequence 29 (genes listed for only part of it)
(1) GTP <=> Formamidopyrimidine nucleoside triphosphate. GTP + H2O <=> Formamidopyrimidine nucleoside triphosphate (R00428, EC 3.5.4.16). Catalysed by GTP cyclohydrolase IA: folE (GNX18_01635).
(2) Formamidopyrimidine nucleoside triphosphate <=> 2,5-Diaminopyrimidine nucleoside triphosphate. Formamidopyrimidine nucleoside triphosphate + H2O <=> 2,5-Diaminopyrimidine nucleoside triphosphate + Formate (R05046, EC 3.5.4.16). Catalysed by GTP cyclohydrolase IA: folE.
(3) 2,5-Diaminopyrimidine nucleoside triphosphate <=> 2,5-Diamino-6-(5'-triphosphoryl-3',4'-trihydroxy-2'-oxopentyl)-amino-4-oxopyrimidine (R05048, EC 3.5.4.16). Catalysed by GTP cyclohydrolase IA: folE.
(4) 2,5-Diamino-6-(5'-triphosphoryl-3',4'-trihydroxy-2'-oxopentyl)-amino-4-oxopyrimidine <=> 7,8-Dihydroneopterin 3'-triphosphate. 7,8-Dihydroneopterin 3'-triphosphate + H2O <=> 2,5-Diamino-6-(5'-triphosphoryl-3',4'-trihydroxy-2'-oxopentyl)-amino-4-oxopyrimidine (R04639, EC 3.5.4.16). Catalysed by GTP cyclohydrolase IA: folE.
(5) 7,8-Dihydroneopterin 3'-triphosphate <=> Dihydroneopterin phosphate. Reaction R04638.
(6) Dihydroneopterin phosphate <=> 7,8-Dihydroneopterin. Reaction R04621.
(7) 7,8-Dihydroneopterin <=> 6-(Hydroxymethyl)-7,8-dihydropterin. 7,8-Dihydroneopterin <=> Glycolaldehyde + 6-(Hydroxymethyl)-7,8-dihydropterin (R03504, EC 4.1.2.25). Catalysed by 7,8-dihydroneopterin aldolase/epimerase/oxygenase: folB (GNX18_11655).
(8) 6-(Hydroxymethyl)-7,8-dihydropterin <=> 6-Hydroxymethyl-7,8-dihydropterin diphosphate. ATP + 6-(Hydroxymethyl)-7,8-dihydropterin <=> AMP + 6-Hydroxymethyl-7,8-dihydropterin diphosphate (R03503, EC 2.7.6.3). Catalysed by 2-amino-4-hydroxy-6-hydroxymethyldihydropteridine diphosphokinase: folK (GNX18_11650).
(9) From the product of step 7: 6-(Hydroxymethyl)-7,8-dihydropterin <=> Dihydropteroate. 6-(Hydroxymethyl)-7,8-dihydropterin + 4-Aminobenzoate <=> Dihydropteroate + H2O (R03066, EC 2.5.1.15). Catalysed by dihydropteroate synthase: folP (GNX18_09690).
(10) From the product of step 8: 6-Hydroxymethyl-7,8-dihydropterin diphosphate <=> Dihydropteroate. 6-Hydroxymethyl-7,8-dihydropterin diphosphate + 4-Aminobenzoate <=> Diphosphate + Dihydropteroate (R03067, EC 2.5.1.15). Catalysed by dihydropteroate synthase: folP.
(11) Dihydropteroate <=> Dihydrofolate. ATP + Dihydropteroate + L-Glutamate <=> ADP + Orthophosphate + Dihydrofolate (R02237, EC 6.3.2.12, 6.3.2.17). Catalysed by dihydrofolate synthase / folylpolyglutamate synthase: folC (GNX18_01715).
(12) Dihydrofolate <=> Tetrahydrofolate. Reaction R00936 or R00939.

Reaction sequence 30 (genes listed for only part of it)
(1) L-Leucine <=> 4-Methyl-2-oxopentanoate. L-Leucine + 2-Oxoglutarate <=> 4-Methyl-2-oxopentanoate + L-Glutamate (R01090, EC 2.6.1.42). Catalysed by branched-chain amino acid aminotransferase: GNX18_18620.
(2) 4-Methyl-2-oxopentanoate + Enzyme N6-(lipoyl)lysine => [Dihydrolipoyllysine-residue (2-methylpropanoyl)transferase] S-(3-methylbutanoyl)dihydrolipoyllysine. 4-Methyl-2-oxopentanoate + Thiamin diphosphate <=> 3-Methyl-1-hydroxybutyl-ThPP + CO2 (R07601, EC 1.2.4.4). Catalysed by 2-oxoisovalerate dehydrogenase E1 component subunit alpha: pdhA (GNX18_13925). Then: 3-Methyl-1-hydroxybutyl-ThPP + Enzyme N6-(lipoyl)lysine <=> [Dihydrolipoyllysine-residue (2-methylpropanoyl)transferase] S-(3-methylbutanoyl)dihydrolipoyllysine + Thiamin diphosphate (R07602, EC 1.2.4.4). Catalysed by 2-oxoisovalerate dehydrogenase E1 component subunit alpha: pdhA.
(3) [Dihydrolipoyllysine-residue (2-methylpropanoyl)transferase] S-(3-methylbutanoyl)dihydrolipoyllysine <=> 3-Methylbutanoyl-CoA + Enzyme N6-(dihydrolipoyl)lysine. Reaction R04097.
(4) Enzyme N6-(dihydrolipoyl)lysine <=> Enzyme N6-(lipoyl)lysine. Enzyme N6-(dihydrolipoyl)lysine + NAD+ <=> Enzyme N6-(lipoyl)lysine + NADH + H+ (R07618, EC 1.8.1.4). Catalysed by dihydrolipoyl dehydrogenase: lpdA.
(5) From the product of step 3: 3-Methylbutanoyl-CoA <=> 3-Methylcrotonyl-CoA. 3-Methylbutanoyl-CoA + FAD <=> 3-Methylcrotonyl-CoA + FADH2 (R04095, EC 1.3.8.7). Catalysed by acyl-CoA dehydrogenase: GNX18_07140.
(6) 3-Methylcrotonyl-CoA <=> 3-Methylglutaconyl-CoA. ATP + 3-Methylcrotonyl-CoA + HCO3- <=> ADP + Orthophosphate + 3-Methylglutaconyl-CoA (R04138, EC 6.4.1.4). Catalysed by 3-methylcrotonyl-CoA carboxylase alpha subunit: GNX18_15480.
(7) 3-Methylglutaconyl-CoA <=> (S)-3-Hydroxy-3-methylglutaryl-CoA. Reaction R02085.
(8) (S)-3-Hydroxy-3-methylglutaryl-CoA <=> Acetoacetate. (S)-3-Hydroxy-3-methylglutaryl-CoA <=> Acetyl-CoA + Acetoacetate (R01360, EC 4.1.3.4). Catalysed by hydroxymethylglutaryl-CoA lyase: GNX18_15475.

Reaction sequence 31 (genes listed for only part of it)
(1) GTP <=> Formamidopyrimidine nucleoside triphosphate. Reaction R00428 (folE), as in step 1 of reaction sequence 29.
(2) Formamidopyrimidine nucleoside triphosphate <=> 2,5-Diaminopyrimidine nucleoside triphosphate. Reaction R05046 (folE), as in step 2 of reaction sequence 29.
(3) 2,5-Diaminopyrimidine nucleoside triphosphate <=> 2,5-Diamino-6-(5'-triphosphoryl-3',4'-trihydroxy-2'-oxopentyl)-amino-4-oxopyrimidine. Reaction R05048 (folE), as in step 3 of reaction sequence 29.
(4) 2,5-Diamino-6-(5'-triphosphoryl-3',4'-trihydroxy-2'-oxopentyl)-amino-4-oxopyrimidine <=> 7,8-Dihydroneopterin 3'-triphosphate. Reaction R04639 (folE), as in step 4 of reaction sequence 29.
(5) 7,8-Dihydroneopterin 3'-triphosphate <=> 6-Carboxy-5,6,7,8-tetrahydropterin. Reaction R09959.
(6) 6-Carboxy-5,6,7,8-tetrahydropterin <=> 7-Carboxy-7-carbaguanine. 6-Carboxy-5,6,7,8-tetrahydropterin <=> 7-Carboxy-7-carbaguanine + Ammonia (R10002, EC 4.3.99.3). Catalysed by 7-carboxy-7-deazaguanine synthase: queE (GNX18_18950).
(7) 7-Carboxy-7-carbaguanine <=> 7-Cyano-7-carbaguanine. 2 ATP + Ammonia + 7-Carboxy-7-carbaguanine <=> 2 AMP + 2 Diphosphate + 7-Cyano-7-carbaguanine (R09978, EC 6.3.4.20). Catalysed by 7-cyano-7-deazaguanine synthase: queC (GNX18_18955).
(8) 7-Cyano-7-carbaguanine <=> 7-Aminomethyl-7-carbaguanine. 7-Aminomethyl-7-carbaguanine + 2 NADP+ <=> 7-Cyano-7-carbaguanine + 2 NADPH + 2 H+ (R07605, EC 1.7.1.13). Catalysed by 7-cyano-7-deazaguanine reductase: queF (GNX18_03005).

Reaction sequence 32 (genes listed for only part of it)
(1) L-Glutamate <=> L-Glutamyl-tRNA(Glu). Reaction R05578.
(2) L-Glutamyl-tRNA(Glu) <=> (S)-4-Amino-5-oxopentanoate. Reaction R04109.
(3) (S)-4-Amino-5-oxopentanoate <=> 5-Aminolevulinate. 5-Aminolevulinate <=> (S)-4-Amino-5-oxopentanoate (R02272, EC 5.4.3.8). Catalysed by glutamate-1-semialdehyde 2,1-aminomutase: hemL (GNX18_11315).
(4) 5-Aminolevulinate <=> Porphobilinogen. 2 5-Aminolevulinate <=> Porphobilinogen + 2 H2O (R00036, EC 4.2.1.24). Catalysed by porphobilinogen synthase: hemB (GNX18_11330).
(5) Porphobilinogen <=> Hydroxymethylbilane. 4 Porphobilinogen + H2O <=> Hydroxymethylbilane + 4 Ammonia (R00084, EC 2.5.1.61). Catalysed by hydroxymethylbilane synthase: hemC (GNX18_12545).
(6) Hydroxymethylbilane <=> Uroporphyrinogen III. Reaction R03165.
(7) Uroporphyrinogen III <=> Coproporphyrinogen III. Uroporphyrinogen III <=> Coproporphyrinogen III + 4 CO2 (R03197, EC 4.1.1.37). Catalysed by uroporphyrinogen decarboxylase: hemE (GNX18_12435).
(8) Coproporphyrinogen III <=> Protoporphyrinogen IX. Coproporphyrinogen III + Oxygen <=> Protoporphyrinogen IX + 2 CO2 + 2 H2O (R03220, EC 1.3.3.3). Catalysed by coproporphyrinogen III oxidase: hemF (GNX18_13635).
(9) Protoporphyrinogen IX <=> Protoporphyrin. Protoporphyrinogen IX + 3 Acceptor <=> Protoporphyrin + 3 Reduced acceptor (R12605, EC 1.3.99.-). Catalysed by protoporphyrinogen IX oxidase: hemJ (GNX18_11305).
(10) Protoporphyrin <=> Heme. Reaction R00310.

Reaction sequence 33 (genes listed for only part of it)
(1) L-Glutamyl-tRNA(Glu) <=> (S)-4-Amino-5-oxopentanoate. Reaction R04109.
(2) (S)-4-Amino-5-oxopentanoate <=> 5-Aminolevulinate. Reaction R02272 (hemL), as in step 3 of reaction sequence 32.
(3) 5-Aminolevulinate <=> Porphobilinogen. Reaction R00036 (hemB), as in step 4 of reaction sequence 32.
(4) Porphobilinogen <=> Hydroxymethylbilane. Reaction R00084 (hemC), as in step 5 of reaction sequence 32.
(5) Hydroxymethylbilane <=> Uroporphyrinogen III. Reaction R03165.
(6) Uroporphyrinogen III <=> Precorrin 2. 2 S-Adenosyl-L-methionine + Uroporphyrinogen III <=> 2 S-Adenosyl-L-homocysteine + Precorrin 2 (R03194, EC 2.1.1.107). Catalysed by uroporphyrin-III C-methyltransferase / precorrin-2 dehydrogenase / sirohydrochlorin ferrochelatase: cobA (GNX18_04975).
(7) Precorrin 2 <=> Sirohydrochlorin. Precorrin 2 + NAD+ <=> Sirohydrochlorin + NADH + H+ (R03947, EC 1.3.1.76). Catalysed by uroporphyrin-III C-methyltransferase / precorrin-2 dehydrogenase / sirohydrochlorin ferrochelatase: cobA.
(8) Sirohydrochlorin <=> Siroheme. Siroheme + 2 H+ <=> Fe2+ + Sirohydrochlorin (R02864, EC 4.99.1.4). Catalysed by uroporphyrin-III C-methyltransferase / precorrin-2 dehydrogenase / sirohydrochlorin ferrochelatase: cobA.

Reaction sequence 34 (genes listed for only part of it)
(1) UDP-N-acetyl-alpha-D-glucosamine <=> UDP-3-O-(3-hydroxytetradecanoyl)-N-acetylglucosamine. (3R)-3-Hydroxytetradecanoyl-[acyl-carrier protein] + UDP-N-acetyl-alpha-D-glucosamine <=> Acyl-carrier protein + UDP-3-O-(3-hydroxytetradecanoyl)-N-acetylglucosamine (R04567, EC 2.3.1.129). Catalysed by UDP-N-acetylglucosamine acyltransferase: lpxA (GNX18_02360).
(2) UDP-3-O-(3-hydroxytetradecanoyl)-N-acetylglucosamine <=> UDP-3-O-(3-hydroxytetradecanoyl)-D-glucosamine. Reaction R04587.
(3) UDP-3-O-(3-hydroxytetradecanoyl)-D-glucosamine <=> UDP-2,3-bis(3-hydroxytetradecanoyl)glucosamine. UDP-3-O-(3-hydroxytetradecanoyl)-D-glucosamine + (3R)-3-Hydroxytetradecanoyl-[acyl-carrier protein] <=> UDP-2,3-bis(3-hydroxytetradecanoyl)glucosamine + Acyl-carrier protein (R04550, EC 2.3.1.191). Catalysed by UDP-3-O-[3-hydroxymyristoyl] glucosamine N-acyltransferase: lpxD (GNX18_02350).
(4) UDP-2,3-bis(3-hydroxytetradecanoyl)glucosamine <=> Lipid X. Reaction R04549.
(5) UDP-2,3-bis(3-hydroxytetradecanoyl)glucosamine + Lipid X <=> Lipid A disaccharide. UDP-2,3-bis(3-hydroxytetradecanoyl)glucosamine + Lipid X <=> UDP + Lipid A disaccharide (R04606, EC 2.4.1.182). Catalysed by lipid-A-disaccharide synthase: lpxB (GNX18_02365).
(6) Lipid A disaccharide <=> 2,3,2'3'-Tetrakis(3-hydroxytetradecanoyl)-D-glucosaminyl-1,6-beta-D-glucosamine 1,4'-bisphosphate. ATP + Lipid A disaccharide <=> ADP + 2,3,2'3'-Tetrakis(3-hydroxytetradecanoyl)-D-glucosaminyl-1,6-beta-D-glucosamine 1,4'-bisphosphate (R04657, EC 2.7.1.130). Catalysed by tetraacyldisaccharide 4'-kinase: GNX18_05400.
(7) 2,3,2'3'-Tetrakis(3-hydroxytetradecanoyl)-D-glucosaminyl-1,6-beta-D-glucosamine 1,4'-bisphosphate <=> 3-Deoxy-D-manno-octulosonyl-lipid IV(A). Reaction R04658.
(8) 3-Deoxy-D-manno-octulosonyl-lipid IV(A) <=> KDO2-lipid IVA. Reaction R05074.
(9) KDO2-lipid IVA <=> Lauroyl-KDO2-lipid IV(A). Dodecanoyl-[acyl-carrier protein] + KDO2-lipid IVA <=> Lauroyl-KDO2-lipid IV(A) + Acyl-carrier protein (R05146, EC 2.3.1.241). Catalysed by Kdo2-lipid IVA lauroyltransferase/acyltransferase: GNX18_13740.
(10) Lauroyl-KDO2-lipid IV(A) <=> KDO2-lipid A. Reaction R05075.

Reaction sequence 35 (genes listed for only part of it)
(1) D-Erythrose 4-phosphate <=> 4-Phospho-D-erythronate. D-Erythrose 4-phosphate + NAD+ + H2O <=> 4-Phospho-D-erythronate + NADH + H+ (R01825, EC 1.2.1.72). Catalysed by D-erythrose 4-phosphate dehydrogenase: gap (GNX18_15765).
(2) 4-Phospho-D-erythronate <=> 2-Oxo-3-hydroxy-4-phosphobutanoate. Reaction R04210.
(3) 2-Oxo-3-hydroxy-4-phosphobutanoate <=> O-Phospho-4-hydroxy-L-threonine. O-Phospho-4-hydroxy-L-threonine + 2-Oxoglutarate <=> 2-Oxo-3-hydroxy-4-phosphobutanoate + L-Glutamate (R05085, EC 2.6.1.52). Catalysed by phosphoserine aminotransferase: serC.
(4) O-Phospho-4-hydroxy-L-threonine <=> 2-Amino-3-oxo-4-phosphonooxybutyrate. O-Phospho-4-hydroxy-L-threonine + NAD+ <=> 2-Amino-3-oxo-4-phosphonooxybutyrate + NADH + H+ (R05681, EC 1.1.1.262). Catalysed by 4-hydroxythreonine-4-phosphate dehydrogenase: pdxA (GNX18_11570).
(5) 2-Amino-3-oxo-4-phosphonooxybutyrate <=> 3-Amino-2-oxopropyl phosphate. 2-Amino-3-oxo-4-phosphonooxybutyrate <=> 3-Amino-2-oxopropyl phosphate + CO2 (R07406, EC 1.1.1.262). Catalysed by 4-hydroxythreonine-4-phosphate dehydrogenase: pdxA.
(6) 3-Amino-2-oxopropyl phosphate <=> Pyridoxine phosphate. Reaction R05838.
(7) Pyridoxine phosphate <=> Pyridoxal phosphate. Pyridoxine phosphate + Oxygen <=> Hydrogen peroxide + Pyridoxal phosphate (R00278, EC 1.4.3.5). Catalysed by pyridoxamine 5'-phosphate oxidase: pdxH (GNX18_01975).

Reaction sequence 36 (genes listed for only part of it)
(1) D-Glyceraldehyde 3-phosphate + Pyruvate <=> 1-Deoxy-D-xylulose 5-phosphate. Reaction R05636.
(2) 1-Deoxy-D-xylulose 5-phosphate <=> 2-C-Methyl-D-erythritol 4-phosphate. Reaction R05688.
(3) 2-C-Methyl-D-erythritol 4-phosphate <=> 4-(Cytidine 5'-diphospho)-2-C-methyl-D-erythritol. Reaction R05633.
(4) 4-(Cytidine 5'-diphospho)-2-C-methyl-D-erythritol <=> 2-Phospho-4-(cytidine 5'-diphospho)-2-C-methyl-D-erythritol. 4-(Cytidine 5'-diphospho)-2-C-methyl-D-erythritol + ATP <=> 2-Phospho-4-(cytidine 5'-diphospho)-2-C-methyl-D-erythritol + ADP (R05634, EC 2.7.1.148). Catalysed by 4-diphosphocytidyl-2-C-methyl-D-erythritol kinase: ispE (GNX18_08525).
(5) 2-Phospho-4-(cytidine 5'-diphospho)-2-C-methyl-D-erythritol <=> 2-C-Methyl-D-erythritol 2,4-cyclodiphosphate. 2-Phospho-4-(cytidine 5'-diphospho)-2-C-methyl-D-erythritol <=> 2-C-Methyl-D-erythritol 2,4-cyclodiphosphate + CMP (R05637, EC 4.6.1.12). Catalysed by 2-C-methyl-D-erythritol 2,4-cyclodiphosphate synthase: ispF (GNX18_07265).
(6) 2-C-Methyl-D-erythritol 2,4-cyclodiphosphate <=> 1-Hydroxy-2-methyl-2-butenyl 4-diphosphate. 2-C-Methyl-D-erythritol 2,4-cyclodiphosphate + 2 Reduced ferredoxin <=> 1-Hydroxy-2-methyl-2-butenyl 4-diphosphate + H2O + 2 Oxidized ferredoxin (R08689, EC 1.17.7.1). Catalysed by (E)-4-hydroxy-3-methylbut-2-enyl-diphosphate synthase: ispG (GNX18_00565). Alternatively: 1-Hydroxy-2-methyl-2-butenyl 4-diphosphate + H2O + Oxidized flavodoxin <=> 2-C-Methyl-D-erythritol 2,4-cyclodiphosphate + Reduced flavodoxin (R10859, EC 1.17.7.3). Catalysed by (E)-4-hydroxy-3-methylbut-2-enyl-diphosphate synthase: ispG.
(7) 1-Hydroxy-2-methyl-2-butenyl 4-diphosphate <=> Isopentenyl diphosphate. 1-Hydroxy-2-methyl-2-butenyl 4-diphosphate + 2 Reduced ferredoxin + 2 H+ <=> Isopentenyl diphosphate + 2 Oxidized ferredoxin + H2O (R05884, EC 1.17.7.4). Catalysed by 4-hydroxy-3-methylbut-2-en-1-yl diphosphate reductase: ispH (GNX18_18260).
(8) Isopentenyl diphosphate <=> Dimethylallyl diphosphate. Reaction R01123.

Reaction sequence 37 (genes listed for only part of it)
(1) ADP <=> dADP. Reaction R02017.
(2) dADP <=> dATP. ATP + dADP <=> ADP + dATP (R01137, EC 2.7.4.6). Catalysed by nucleoside-diphosphate kinase: GNX18_00545.
(3) New starting compound: GDP <=> dGDP. Reaction R02019.
(4) dGDP <=> dGTP. ATP + dGDP <=> ADP + dGTP (R01857, EC 2.7.4.6). Catalysed by nucleoside-diphosphate kinase: GNX18_00545.
(5) New starting compound: CDP <=> dCDP. Reaction R02024.
(6) dCDP <=> dCTP. ATP + dCDP <=> ADP + dCTP (R02326, EC 2.7.4.6). Catalysed by nucleoside-diphosphate kinase: GNX18_00545.
(7) New starting compound: UDP <=> dUDP. Reaction R02018.
(8) dUDP <=> dUTP. ATP + dUDP <=> ADP + dUTP (R02331, EC 2.7.4.6). Catalysed by nucleoside-diphosphate kinase: GNX18_00545.

Name of this pathway: Metabolic pathways - Microbulbifer sp. SH-1
KEGG pathway micl01100
